EMBL GEMs Fructobacillus pseudoficulneus DSM 15468: Pentose phosphate pathway
Organism: Fructobacillus pseudoficulneus DSM 15468
7 reactions and 6 genes.
The model file names no subsystems; reactions are grouped by the subsystem or pathway that their identifiers have in BiGG, VMH, KEGG or MetaCyc, so a group may be only a fragment of its pathway.

reaction | equation | compartment | EC | gene rule | PMID
Glucose 6-phosphate dehydrogenase | D-Glucose 6-phosphate + NADP+ <-> 6-phospho-D-glucono-1,5-lactone + H+ + NADPH | cytosol | 1.1.1.49 | WP_059378735.1 | -
6-phosphogluconolactonase | 6-phospho-D-glucono-1,5-lactone + H2O -> 6-Phospho-D-gluconate + H+ | cytosol | 3.1.1.31 | WP_059375635.1 | -
Phosphogluconate dehydrogenase | 6-Phospho-D-gluconate + NADP+ -> CO2 + NADPH + D-Ribulose 5-phosphate | cytosol | 1.1.1.44 | WP_059376204.1 | -
Ribulose 5-phosphate 3-epimerase | D-Ribulose 5-phosphate <-> D-Xylulose 5-phosphate | cytosol | 5.1.3.1 | WP_059377487.1 | -
Transketolase | D-Erythrose 4-phosphate + D-Xylulose 5-phosphate <-> D-Fructose 6-phosphate + Glyceraldehyde 3-phosphate | cytosol | 2.2.1.1 | - | -
Ribose-5-phosphate isomerase | Alpha-D-Ribose 5-phosphate <-> D-Ribulose 5-phosphate | cytosol | 5.3.1.6 | WP_074717791.1 | -
Glucose 6 phosphate isomerase | D-Glucose 6-phosphate <-> Beta D glucose 6 phosphate | cytosol | 5.3.1.9 | WP_059376624.1 | -